linamarin degradation in an organism or community that the file does not name
Subsystem of B_wexlerae (DriesClose/Validation-PaRMMoSaHN), a genome-scale metabolic model of an organism or community that the file does not name. It holds 15 reactions and 5 genes.

- H2O + CELB → 2 beta-D-Glucose in the cytosol. cellobiose glucohydrolase (EC 3.2.1.21), encoded by KMAKEL_00035 or KMAKEL_01810 or KMAKEL_02920 or KMAKEL_11110 or KMAKEL_12875.
- H2O + CELB → 2 D-Glucose in the cytosol. cellobiose glucohydrolase (EC 3.2.1.21), encoded by KMAKEL_00035 or KMAKEL_01810 or KMAKEL_02920 or KMAKEL_11110 or KMAKEL_12875.
- H2O + alpha-Methyl-D-glucoside ⇌ D-Glucose + Methanol in the cytosol. beta-glucosidase (methyl-alpha-D-glucoside) (EC 3.2.1.21), encoded by KMAKEL_00035 or KMAKEL_01810 or KMAKEL_02920 or KMAKEL_11110 or KMAKEL_12875.
- H2O + beta-Methylglucoside ⇌ D-Glucose + Methanol in the cytosol. beta-glucosidase (EC 3.2.1.21), encoded by KMAKEL_00035 or KMAKEL_01810 or KMAKEL_02920 or KMAKEL_11110 or KMAKEL_12875.
- H2O + beta-D-Glucosyl-2-coumarinate → D-Glucose + 2-Coumarinate in the cytosol. beta-D-Glucosyl-2-coumarinate glucohydrolase (EC 3.2.1.21), encoded by KMAKEL_00035 or KMAKEL_01810 or KMAKEL_02920 or KMAKEL_11110 or KMAKEL_12875.
- H2O + D-Glucoside → D-Glucose + ROH in the cytosol. D-Glucoside glucohydrolase (EC 3.2.1.21), encoded by KMAKEL_00035 or KMAKEL_01810 or KMAKEL_02920 or KMAKEL_11110 or KMAKEL_12875.
- H2O + Cyanoglycoside → D-Glucose + Cyanohydrin in the cytosol. Cyanoglycoside glucohydrolase (EC 3.2.1.21), encoded by KMAKEL_00035 or KMAKEL_01810 or KMAKEL_02920 or KMAKEL_11110 or KMAKEL_12875. KEGG R04949; MetaNetX MNXR109242.
- H2O + beta-Cellobiose → 2 beta-D-Glucose in the cytosol. cellobiose glucohydrolase (EC 3.2.1.21), encoded by KMAKEL_00035 or KMAKEL_01810 or KMAKEL_02920 or KMAKEL_11110 or KMAKEL_12875.
- H2O + alpha-Cellobiose → 2 ALPHA-D-GLUCOSE in the cytosol. cellobiose glucohydrolase (EC 3.2.1.21), encoded by KMAKEL_00035 or KMAKEL_01810 or KMAKEL_02920 or KMAKEL_11110 or KMAKEL_12875.
- H2O + Cyanoglycoside → beta-D-Glucose + Cyanohydrin in the cytosol. Cyanoglycoside glucohydrolase (EC 3.2.1.21), encoded by KMAKEL_00035 or KMAKEL_01810 or KMAKEL_02920 or KMAKEL_11110 or KMAKEL_12875.
- H2O + Cyanoglycoside → Cyanohydrin + ALPHA-D-GLUCOSE in the cytosol. Cyanoglycoside glucohydrolase (EC 3.2.1.21), encoded by KMAKEL_00035 or KMAKEL_01810 or KMAKEL_02920 or KMAKEL_11110 or KMAKEL_12875.
- H2O + beta-D-Glucosyl-2-coumarinate → beta-D-Glucose + 2-Coumarinate in the cytosol. beta-D-Glucosyl-2-coumarinate glucohydrolase (EC 3.2.1.21), encoded by KMAKEL_00035 or KMAKEL_01810 or KMAKEL_02920 or KMAKEL_11110 or KMAKEL_12875.
- H2O + beta-D-Glucosyl-2-coumarinate → 2-Coumarinate + ALPHA-D-GLUCOSE in the cytosol. beta-D-Glucosyl-2-coumarinate glucohydrolase (EC 3.2.1.21), encoded by KMAKEL_00035 or KMAKEL_01810 or KMAKEL_02920 or KMAKEL_11110 or KMAKEL_12875.
- H2O + Cellulose → beta-D-Glucose in the cytosol. 1,4-beta-D-Glucan glucohydrolase (EC 3.2.1.21), encoded by KMAKEL_00035 or KMAKEL_01810 or KMAKEL_02920 or KMAKEL_11110 or KMAKEL_12875.
- 499 H2O + Cellulose-e0 → 500 D-Glucose in the extracellular space. Extracellular cellulose degradation (EC 3.2.1.21), encoded by KMAKEL_00035 or KMAKEL_01810 or KMAKEL_02920 or KMAKEL_11110 or KMAKEL_12875.